One subsystem of 386585.154 (emmamglass/ProbioticsAndWomensHealth), a genome-scale metabolic model of Escherichia coli O157:H7 str. Sakai: 33 reactions and 46 genes.
The model file names no subsystems; reactions are grouped by the subsystem or pathway that their identifiers have in BiGG, VMH, KEGG or MetaCyc, so a group may be only a fragment of its pathway.
The model names genes by KEGG entries, such as ece:Z4464. These are probably homologs, not this organism's own genes.

1. L-Serine hydro-lyase (deaminating), EC 4.3.1.17
   L-Serine <=> Dehydroalanine + H2O  (cytosol)
   Genes: ece:Z4464 or ecs:ECs2523 or ece:Z4114

2. (R)-2-hydroxyacid:NAD+ oxidoreductase, EC 1.1.1.272, 1.1.1.337
   (2R)-3-Sulfolactate + NAD <=> 3-Sulfopyruvate + NADH + H+  (cytosol)
   Genes: eco:b3236

3. L-Cysteate:2-oxoglutarate aminotransferase, EC 2.6.1.1
   2-Oxoglutarate + L-Cysteate <=> L-Glutamate + 3-Sulfopyruvate  (cytosol)
   Genes: ece:Z1275

4. 2-keto-4-methylthiobutyrate transamination, EC 2.6.1.5, 2.6.1.57
   L-Glutamate + 4-methylthio 2-oxobutyrate <=> 2-Oxoglutarate + L-Methionine  (cytosol)
   Genes: ece:Z5652

5. 3-Sulfino-L-Alanine:2-Oxoglutarate Aminotransferase, EC 2.6.1.1
   2-Oxoglutarate + 3-Sulfinoalanine <=> 3-Sulfinopyruvate + L-Glutamate  (cytosol)
   Genes: ece:Z1275

6. CGT, EC 2.6.1.1, 2.6.1.3
   L-Glutamate + Mercaptopyruvate <=> 2-Oxoglutarate + L-Cysteine  (cytosol)
   Genes: ece:Z1275

7. O-Acetyl-L-Homoserine Succinate-Lyase (Adding Cysteine), EC 2.5.1.48
   O-Acetyl-L-homoserine + L-Cysteine => Acetate + H+ + Cystathionine  (cytosol)
   Genes: ece:Z5494

8. O3-Acetyl-L-serine acetate-lyase (adding hydrogen sulfide), EC 2.5.1.47, 2.5.1.48
   H2S2O3 + O-Acetyl-L-serine <=> S-sulfocysteine + Acetate + H+  (cytosol)
   Genes: ece:Z3686

9. O-Succinylhomoserine (Thiol)-Lyase, EC 2.5.1.48, 4.2.99.9
   L-Cysteine + O-Succinyl-L-homoserine => (2R)-2-azaniumyl-4-{[(2R)-2-azaniumyl-2-carboxylatoethyl]sulfanyl}butanoate + Succinate + H+  (cytosol)
   Genes: ece:Z5494

10. Beta-cystathionase, EC 4.4.1.8
   H2O + (2R)-2-azaniumyl-4-{[(2R)-2-azaniumyl-2-carboxylatoethyl]sulfanyl}butanoate => NH3 + Pyruvate + Homocysteine  (cytosol)
   Genes: ecs:ECs3892 or ece:Z2627 or tta:Theth_1508

11. L-Cystine L-Cysteine-Lyase (Deaminating), EC 4.4.1.1, 4.4.1.8
   L-Cystine + H2O <=> Thiocysteine + NH3 + Pyruvate  (cytosol)
   Genes: ecs:ECs3892 or ece:Z2627 or tta:Theth_1508

12. 3-Mercaptopyruvate:cyanide sulfurtransferase, EC 2.8.1.2
   Sulfite + Mercaptopyruvate <=> Pyruvate + H2S2O3  (cytosol)
   Genes: ecs:ECs3387 or frc:KX01_414 or ipo:Ilyop_2771

13. 5-Methyltetrahydropteroyltriglutamate---Homocysteine S-Methyltransferase, EC 2.1.1.14
   Homocysteine + 5-Methyltetrahydropteroyltri-L-glutamate => L-Methionine + Tetrahydropteroyltri-L-glutamate  (cytosol)
   Genes: ece:Z5351

14. 5-Methyltetrahydrofolate:L-homocysteine S-methyltransferase, EC 2.1.1.13
   Homocysteine + 5-Methyltetrahydrofolate <=> L-Methionine + Tetrahydrofolate  (cytosol)
   Genes: daa:AKL17_2636 or ece:Z5610

15. L-methionine:oxidized-thioredoxin S-oxidoreductase, EC 1.8.4.13, 1.8.4.14
   H2O + L-Methionine + trdox <=> L-Methionine S-oxide + trdrd  (cytosol)
   Genes: eoi:ECO111_2340

16. Methionine Adenosyltransferase, EC 2.5.1.6
   H2O + ATP + L-Methionine => Phosphate + PPi + S-Adenosyl-L-methionine + H+  (cytosol)
   Genes: eco:b2942

17. DNA (cytosine-5-)-methyltransferase, EC 2.1.1.37
   DNA cytosine + S-Adenosyl-L-methionine <=> DNA 5-methylcytosine + S-Adenosyl-homocysteine + H+  (cytosol)
   Genes: echg:FY206_05140 or eco:b1961 or azi:AzCIB_0130 or sgq:SGLAD_v1c04160 or gle:CJD39_08640 or dit:C3V38_08255 or ecan:CWI88_09870 or plh:VT85_23895 or pdis:D8B20_10220 or ece:Z2389 or amij:EQM06_00700

18. S-Adenosyl-L-homocysteine homocysteinylribohydrolase, EC 3.2.2.9
   H2O + S-Adenosyl-homocysteine <=> S-Ribosylhomocysteine + Adenine  (cytosol)
   Genes: eco:b0159

19. 5'-methylthioadenosine nucleosidase, EC 3.2.2.16, 3.2.2.9
   H2O + 5-Methylthioadenosine <=> 5-Methylthio-D-ribose + Adenine  (cytosol)
   Genes: eco:b0159

20. S-(5-deoxy-D-ribos-5-yl)-L-homocysteine homocysteine-lyase[(4S)-4,5-dihydroxypentan-2,3-dione-forming], EC 4.4.1.21
   S-Ribosylhomocysteine => N-(3-Oxododecanoyl)homoserine lactone + Homocysteine  (cytosol)
   Genes: ece:Z3988

21. Adenosylmethionine Decarboxylase, EC 4.1.1.50
   S-Adenosyl-L-methionine + H+ => CO2 + S-Adenosylmethioninamine  (cytosol)
   Genes: eco:b0120

22. Putrescine Aminopropyltransferase, EC 2.5.1.16
   S-Adenosylmethioninamine + Putrescine <=> 5-Methylthioadenosine + Spermidine + H+  (cytosol)
   Genes: ece:Z0131

23. S-Adenosylmethioninamine:Spermidine 3-Aminopropyltransferase, EC 2.5.1.16, 2.5.1.22
   Spermine + H+ + 5-Methylthioadenosine <=> Spermidine + S-Adenosylmethioninamine  (cytosol)
   Genes: ece:Z0131

24. L-Cysteine Hydrogen-Sulfide-Lyase (Deaminating; Pyruvate-Forming), EC 4.1.99.1, 4.4.1.1, 4.4.1.28
   H2O + L-Cysteine => NH3 + Pyruvate + H+ + H2S  (cytosol)
   Genes: ecs:ECs3892 or ece:Z2627 or tta:Theth_1508 or mvu:Metvu_0638

25. Cysteine Synthase, EC 2.5.1.47, 2.5.1.65
   H2S + O-Acetyl-L-serine => Acetate + L-Cysteine  (cytosol)
   Genes: pfla:Pflav_073950 or eco:b2414

26. O-Acetyl-L-Homoserine:Hydrogen Sulfide S-(3-Amino-3-Carboxypropyl)Transferase, EC 2.5.1.49, 4.2.99.10
   H2S + O-Acetyl-L-homoserine => Acetate + Homocysteine  (cytosol)
   Genes: mgy:MGMSRv2__0393

27. Serine Acetyltransferase, EC 2.3.1.30
   Acetyl-CoA + L-Serine <=> CoA + O-Acetyl-L-serine  (cytosol)
   Genes: eco:b3607 or rha:RHA1_ro05440 or ecoh:ECRM13516_5463

28. 3-Mercaptolactate:NAD+ oxidoreductase, EC 1.1.1.27
   3-Mercaptolactate + NAD <=> Mercaptopyruvate + NADH + H+  (cytosol)
   Genes: bgp:BGL_2c26370

29. D-Cysteine Desulfhydrase, EC 4.4.1.15
   D-Cysteine + H2O => NH3 + Pyruvate + H+ + H2S  (cytosol)
   Genes: eco:b1919 or ecf:ECH74115_2693

30. Homoserine O-Succinyltransferase, EC 2.3.1.46
   Succinyl-CoA + L-Homoserine => CoA + O-Succinyl-L-homoserine  (cytosol)
   Genes: ece:Z5599

31. METBALT-RXN, EC 2.5.1.48, 4.3.1.-
   O-Succinyl-L-homoserine + H2O => NH3 + Succinate + H+ + 2-Oxobutyrate  (cytosol)
   Genes: ece:Z5494

32. Acetyl-CoA:L-homoserine O-acetyltransferase, EC 2.3.1.31
   Acetyl-CoA + L-Homoserine => CoA + O-Acetyl-L-homoserine  (cytosol)
   Genes: ece:Z5599

33. 5-Methylthio-5-deoxy-D-ribose-1-phosphate ketol-isomerase, EC 5.3.1.23
   methylthioribose-1-phosphate <=> methylthioribulose-1-phosphate  (cytosol)
   Genes: sali:L593_07800

Genes: ece:Z4464, ecs:ECs2523, ece:Z4114, ece:Z5351, daa:AKL17_2636, ece:Z5610, eco:b3236, ece:Z0131, ece:Z5494, ecs:ECs3892, ece:Z2627, tta:Theth_1508, mvu:Metvu_0638, echg:FY206_05140, eco:b1961, azi:AzCIB_0130, sgq:SGLAD_v1c04160, gle:CJD39_08640, dit:C3V38_08255, ecan:CWI88_09870, plh:VT85_23895, pdis:D8B20_10220, ece:Z2389, amij:EQM06_00700, pfla:Pflav_073950, eco:b2414, eco:b3607, rha:RHA1_ro05440, ecoh:ECRM13516_5463, bgp:BGL_2c26370, mgy:MGMSRv2__0393, eco:b1919, ecf:ECH74115_2693, eco:b0120, ece:Z3988, ece:Z3686, ece:Z5599, ece:Z5652, ecs:ECs3387, frc:KX01_414, ipo:Ilyop_2771, eoi:ECO111_2340, eco:b2942, eco:b0159, sali:L593_07800, ece:Z1275

Subsystem: Cysteine and methionine metabolism